Fatty acid synthesis in Roseburia intestinalis
Subsystem of Roseburia intestinalis L1-82 (danielriosgarza/hungerGamesModel), a genome-scale metabolic model of Roseburia intestinalis. It holds 102 reactions and 11 genes.

1. 3-oxoacyl-[acyl-carrier-protein] synthase (n-C10:0), EC 2.3.1.86
   H+ + Malonyl-[acyl-carrier protein] + Octanoyl-ACP (n-C8:0ACP) -> 3-Oxodecanoyl-[acyl-carrier protein] + acyl carrier protein + CO2  (cytoplasm)
   Genes: 536231.5.peg.150 and 536231.5.peg.153

2. 3-oxoacyl-[acyl-carrier-protein] reductase (n-C10:0), EC 1.1.1.100, 2.3.1.-, 2.3.1.85
   3-Oxodecanoyl-[acyl-carrier protein] + H+ + NADPH <-> (R)-3-Hydroxydecanoyl-[acyl-carrier protein] + NADP+  (cytoplasm)
   Genes: 536231.5.peg.154 or 536231.5.peg.2443 or 536231.5.peg.3499

3. 3-hydroxyacyl-[acyl-carrier-protein] dehydratase (n-C10:0), EC 2.3.1.-, 2.3.1.85, 2.3.1.86
   (R)-3-Hydroxydecanoyl-[acyl-carrier protein] -> H2O + trans-Dec-2-enoyl-[acyl-carrier protein]  (cytoplasm)
   Genes: 536231.5.peg.152

4. acyl-[acyl-carrier-protein] synthetase  (n-C12:0), EC 6.2.1.
   acyl carrier protein + ATP + laurate -> AMP + Dodecanoyl-ACP (n-C12:0ACP) + Diphosphate  (cytoplasm)

5. 3-oxoacyl-[acyl-carrier-protein] synthase (n-C14:0), EC 2.3.1.86
   Dodecanoyl-ACP (n-C12:0ACP) + H+ + Malonyl-[acyl-carrier protein] -> 3-Oxotetradecanoyl-[acyl-carrier protein] + acyl carrier protein + CO2  (cytoplasm)
   Genes: 536231.5.peg.150 and 536231.5.peg.153

6. 3-oxoacyl-[acyl-carrier-protein] reductase (n-C14:0), EC 1.1.1.100, 2.3.1.-, 2.3.1.85
   3-Oxotetradecanoyl-[acyl-carrier protein] + H+ + NADPH <-> (R)-3-Hydroxytetradecanoyl-[acyl-carrier protein] + NADP+  (cytoplasm)
   Genes: 536231.5.peg.154 or 536231.5.peg.2443 or 536231.5.peg.3499

7. 3-hydroxyacyl-[acyl-carrier-protein] dehydratase (n-C14:0), EC 2.3.1.-, 2.3.1.85, 2.3.1.86
   (R)-3-Hydroxytetradecanoyl-[acyl-carrier protein] -> H2O + trans-Tetradec-2-enoyl-[acyl-carrier protein]  (cytoplasm)
   Genes: 536231.5.peg.152

8. 10-methyl-undecanoyl-ACPmalonyl-[acyl-carrier-protein] C-acyltransferase (decarboxylating)
   10-methyl-undecanoyl-ACP + H+ + Malonyl-[acyl-carrier protein] -> 12-methyl-3-oxo-tridecanoyl-ACP + acyl carrier protein + CO2  (cytoplasm)
   Genes: 536231.5.peg.150 and 536231.5.peg.153

9. 12-methyl-3-oxo-tridecanoyl-ACPNADP+ oxidoreductase
   12-methyl-3-oxo-tridecanoyl-ACP + H+ + NADPH <-> 12-methyl-3-hydroxy-tridecanoyl-ACP + NADP+  (cytoplasm)
   Genes: 536231.5.peg.154 or 536231.5.peg.2443 or 536231.5.peg.3499

10. 12-methyl-3-hydroxy-tridecanoyl-ACP hydro-lyase
   12-methyl-3-hydroxy-tridecanoyl-ACP -> 12-methyl-trans-tridec-2-enoyl-ACP + H2O  (cytoplasm)
   Genes: 536231.5.peg.152

11. 10-methyl-dodecanoyl-ACPmalonyl-[acyl-carrier-protein] C-acyltransferase (decarboxylating)
   10-methyl-dodecanoyl-ACP + H+ + Malonyl-[acyl-carrier protein] -> 12-methyl-3-oxo-tetra-decanoyl-ACP + acyl carrier protein + CO2  (cytoplasm)
   Genes: 536231.5.peg.150 and 536231.5.peg.153

12. 12-methyl-3-oxo-tetra-decanoyl-ACPNADP+ oxidoreductase
   12-methyl-3-oxo-tetra-decanoyl-ACP + H+ + NADPH <-> 12-methyl-3-hydroxy-tetra-decanoyl-ACP + NADP+  (cytoplasm)
   Genes: 536231.5.peg.154 or 536231.5.peg.2443 or 536231.5.peg.3499

13. 12-methyl-3-hydroxy-tetra-decanoyl-ACP hydro-lyase
   12-methyl-3-hydroxy-tetra-decanoyl-ACP -> 12-methyl-trans-tetra-dec-2-enoyl-ACP + H2O  (cytoplasm)
   Genes: 536231.5.peg.152

14. 11-methyl-dodecanoyl-ACPmalonyl-[acyl-carrier-protein] C-acyltransferase (decarboxylating)
   11-methyl-dodecanoyl-ACP + H+ + Malonyl-[acyl-carrier protein] -> 13-methyl-3-oxo-tetra-decanoyl-ACP + acyl carrier protein + CO2  (cytoplasm)
   Genes: 536231.5.peg.150 and 536231.5.peg.153

15. 13-methyl-3-oxo-tetra-decanoyl-ACPNADP+ oxidoreductase
   13-methyl-3-oxo-tetra-decanoyl-ACP + H+ + NADPH <-> 13-methyl-3-hydroxy-tetra-decanoyl-ACP + NADP+  (cytoplasm)
   Genes: 536231.5.peg.154 or 536231.5.peg.2443 or 536231.5.peg.3499

16. 13-methyl-3-hydroxy-tetra-decanoyl-ACP hydro-lyase
   13-methyl-3-hydroxy-tetra-decanoyl-ACP -> 13-methyl-trans-tetra-dec-2-enoyl-ACP + H2O  (cytoplasm)
   Genes: 536231.5.peg.152

17. 3-oxoacyl-[acyl-carrier-protein] synthase (n-C12:0), EC 2.3.1.86
   Decanoyl-ACP (n-C10:0ACP) + H+ + Malonyl-[acyl-carrier protein] -> 3-Oxododecanoyl-[acyl-carrier protein] + acyl carrier protein + CO2  (cytoplasm)
   Genes: 536231.5.peg.150 and 536231.5.peg.153

18. 3-oxoacyl-[acyl-carrier-protein] reductase (n-C12:0), EC 1.1.1.100, 2.3.1.-, 2.3.1.85
   3-Oxododecanoyl-[acyl-carrier protein] + H+ + NADPH <-> (R)-3-Hydroxydodecanoyl-[acyl-carrier protein] + NADP+  (cytoplasm)
   Genes: 536231.5.peg.154 or 536231.5.peg.2443 or 536231.5.peg.3499

19. 3-hydroxyacyl-[acyl-carrier-protein] dehydratase (n-C12:0), EC 2.3.1.-, 2.3.1.85, 2.3.1.86
   (R)-3-Hydroxydodecanoyl-[acyl-carrier protein] -> H2O + trans-Dodec-2-enoyl-[acyl-carrier protein]  (cytoplasm)
   Genes: 536231.5.peg.152

20. 12-methyl-tridecanoyl-ACPmalonyl-[acyl-carrier-protein] C-acyltransferase (decarboxylating)
   12-methyl-tridecanoyl-ACP + H+ + Malonyl-[acyl-carrier protein] -> 14-methyl-3-oxo-pentadecanoyl-ACP + acyl carrier protein + CO2  (cytoplasm)
   Genes: 536231.5.peg.150 and 536231.5.peg.153

21. 14-methyl-3-oxo-pentadecanoyl-ACPNADP+ oxidoreductase
   14-methyl-3-oxo-pentadecanoyl-ACP + H+ + NADPH <-> 14-methyl-3-hydroxy-pentadecanoyl-ACP + NADP+  (cytoplasm)
   Genes: 536231.5.peg.154 or 536231.5.peg.2443 or 536231.5.peg.3499

22. 14-methyl-3-hydroxy-pentadecanoyl-ACP hydro-lyase
   14-methyl-3-hydroxy-pentadecanoyl-ACP -> 14-methyl-trans-pentadec-2-enoyl-ACP + H2O  (cytoplasm)
   Genes: 536231.5.peg.152

23. 12-methyl-tetra-decanoyl-ACPmalonyl-[acyl-carrier-protein] C-acyltransferase (decarboxylating)
   12-methyl-tetra-decanoyl-ACP + H+ + Malonyl-[acyl-carrier protein] -> 14-methyl-3-oxo-hexa-decanoyl-ACP + acyl carrier protein + CO2  (cytoplasm)
   Genes: 536231.5.peg.150 and 536231.5.peg.153

24. 14-methyl-3-oxo-hexa-decanoyl-ACPNADP+ oxidoreductase
   14-methyl-3-oxo-hexa-decanoyl-ACP + H+ + NADPH <-> 14-methyl-3-hydroxy-hexa-decanoyl-ACP + NADP+  (cytoplasm)
   Genes: 536231.5.peg.154 or 536231.5.peg.2443 or 536231.5.peg.3499

25. 14-methyl-3-hydroxy-hexa-decanoyl-ACP hydro-lyase
   14-methyl-3-hydroxy-hexa-decanoyl-ACP -> 14-methyl-trans-hexa-dec-2-enoyl-ACP + H2O  (cytoplasm)
   Genes: 536231.5.peg.152

26. 13-methyl-tetra-decanoyl-ACPmalonyl-[acyl-carrier-protein] C-acyltransferase (decarboxylating)
   13-methyl-tetra-decanoyl-ACP + H+ + Malonyl-[acyl-carrier protein] -> 15-methyl-3-oxo-hexa-decanoyl-ACP + acyl carrier protein + CO2  (cytoplasm)
   Genes: 536231.5.peg.150 and 536231.5.peg.153

27. 15-methyl-3-oxo-hexa-decanoyl-ACPNADP+ oxidoreductase
   15-methyl-3-oxo-hexa-decanoyl-ACP + H+ + NADPH <-> 15-methyl-3-hydroxy-hexa-decanoyl-ACP + NADP+  (cytoplasm)
   Genes: 536231.5.peg.154 or 536231.5.peg.2443 or 536231.5.peg.3499

28. 15-methyl-3-hydroxy-hexa-decanoyl-ACP hydro-lyase
   15-methyl-3-hydroxy-hexa-decanoyl-ACP -> 15-methyl-trans-hexa-dec-2-enoyl-ACP + H2O  (cytoplasm)
   Genes: 536231.5.peg.152

29. 3-oxoacyl-[acyl-carrier-protein] synthase (n-C16:0), EC 2.3.1.86
   H+ + Malonyl-[acyl-carrier protein] + Myristoyl-ACP (n-C14:0ACP) -> 3-Oxohexadecanoyl-[acyl-carrier protein] + acyl carrier protein + CO2  (cytoplasm)
   Genes: 536231.5.peg.150 and 536231.5.peg.153

30. 3-oxoacyl-[acyl-carrier-protein] reductase (n-C16:0), EC 1.1.1.100, 2.3.1.-, 2.3.1.85
   3-Oxohexadecanoyl-[acyl-carrier protein] + H+ + NADPH <-> R-3-hydroxypalmitoyl-[acyl-carrier protein] + NADP+  (cytoplasm)
   Genes: 536231.5.peg.154 or 536231.5.peg.2443 or 536231.5.peg.3499

31. 3-hydroxyacyl-[acyl-carrier-protein] dehydratase (n-C16:0), EC 2.3.1.-, 2.3.1.85, 2.3.1.86
   R-3-hydroxypalmitoyl-[acyl-carrier protein] -> H2O + trans-Hexadec-2-enoyl-[acyl-carrier protein]  (cytoplasm)
   Genes: 536231.5.peg.152

32. 3-oxoacyl-[acyl-carrier-protein] synthase (n-C18:0), EC 2.3.1.41
   H+ + Malonyl-[acyl-carrier protein] + Palmitoyl-ACP (n-C16:0ACP) -> 3-Oxooctadecanoyl-[acyl-carrier protein] + acyl carrier protein + CO2  (cytoplasm)
   Genes: 536231.5.peg.150 and 536231.5.peg.153

33. 3-oxoacyl-[acyl-carrier-protein] reductase (n-C18:0), EC 1.1.1.100
   3-Oxooctadecanoyl-[acyl-carrier protein] + H+ + NADPH <-> (R)-3-Hydroxyoctadecanoyl-[acyl-carrier protein] + NADP+  (cytoplasm)
   Genes: 536231.5.peg.154 or 536231.5.peg.2443 or 536231.5.peg.3499

34. 3-hydroxyacyl-[acyl-carrier-protein] dehydratase (n-C18:0), EC 2.3.1.-, 4.2.1.-, 4.2.1.61
   (R)-3-Hydroxyoctadecanoyl-[acyl-carrier protein] -> H2O + trans-octadec-2-enoyl-[acyl-carrier protein]  (cytoplasm)
   Genes: 536231.5.peg.152

35. 2-methylpropionyl-ACPmalonyl-[acyl-carrier-protein] C-acyltransferase (decarboxylating)
   2-methylpropionyl-ACP,isobutyryl-ACP + H+ + Malonyl-[acyl-carrier protein] -> 4-methyl-3-oxo-pentanoyl-ACP + acyl carrier protein + CO2  (cytoplasm)
   Genes: 536231.5.peg.150 and 536231.5.peg.153

36. 4-methyl-3-oxo-pentanoyl-ACPNADP+ oxidoreductase
   4-methyl-3-oxo-pentanoyl-ACP + H+ + NADPH <-> 4-methyl-3-hydroxy-pentanoyl-ACP + NADP+  (cytoplasm)
   Genes: 536231.5.peg.154 or 536231.5.peg.2443 or 536231.5.peg.3499

37. 4-methyl-3-hydroxy-pentanoyl-ACP hydro-lyase
   4-methyl-3-hydroxy-pentanoyl-ACP -> 4-methyl-trans-pent-2-enoyl-ACP + H2O  (cytoplasm)
   Genes: 536231.5.peg.152

38. 3-methylbutanoyl-ACPmalonyl-[acyl-carrier-protein] C-acyltransferase (decarboxylating)
   3-methylbutanoyl-ACP,isovaleryl-ACP + H+ + Malonyl-[acyl-carrier protein] -> 5-methyl-3-oxo-hexanoyl-ACP + acyl carrier protein + CO2  (cytoplasm)
   Genes: 536231.5.peg.150 and 536231.5.peg.153

39. 5-methyl-3-oxo-hexanoyl-ACPNADP+ oxidoreductase
   5-methyl-3-oxo-hexanoyl-ACP + H+ + NADPH <-> 5-methyl-3-hydroxy-hexanoyl-ACP + NADP+  (cytoplasm)
   Genes: 536231.5.peg.154 or 536231.5.peg.2443 or 536231.5.peg.3499

40. 5-methyl-3-hydroxy-hexanoyl-ACP hydro-lyase
   5-methyl-3-hydroxy-hexanoyl-ACP -> 5-methyl-trans-hex-2-enoyl-ACP + H2O  (cytoplasm)
   Genes: 536231.5.peg.152

41. 4-methyl-3-oxo-hexanoyl-ACPmalonyl-[acyl-carrier-protein] C-acyltransferase (decarboxylating)
   2-methylbutanoyl-ACP,2-methylbutyryl-ACP + H+ + Malonyl-[acyl-carrier protein] -> 4-methyl-3-oxo-hexanoyl-ACP + acyl carrier protein + CO2  (cytoplasm)
   Genes: 536231.5.peg.150 and 536231.5.peg.153

42. 4-methyl-3-oxo-hexanoyl-ACPNADP+ oxidoreductase
   4-methyl-3-oxo-hexanoyl-ACP + H+ + NADPH <-> 4-methyl-3-hydroxy-hexanoyl-ACP + NADP+  (cytoplasm)
   Genes: 536231.5.peg.154 or 536231.5.peg.2443 or 536231.5.peg.3499

43. 4-methyl-3-hydroxy-hexanoyl-ACP hydro-lyase
   4-methyl-3-hydroxy-hexanoyl-ACP -> 4-methyl-trans-hex-2-enoyl-ACP + H2O  (cytoplasm)
   Genes: 536231.5.peg.152

44. 4-methyl-pentanoyl-ACPmalonyl-[acyl-carrier-protein] C-acyltransferase (decarboxylating)
   4-methyl-pentanoyl-ACP + H+ + Malonyl-[acyl-carrier protein] -> 6-methyl-3-oxo-heptanoyl-ACP + acyl carrier protein + CO2  (cytoplasm)
   Genes: 536231.5.peg.150 and 536231.5.peg.153

45. 6-methyl-3-oxo-heptanoyl-ACPNADP+ oxidoreductase
   6-methyl-3-oxo-heptanoyl-ACP + H+ + NADPH <-> 6-methyl-3-hydroxy-heptanoyl-ACP + NADP+  (cytoplasm)
   Genes: 536231.5.peg.154 or 536231.5.peg.2443 or 536231.5.peg.3499

46. 6-methyl-3-hydroxy-heptanoyl-ACP hydro-lyase
   6-methyl-3-hydroxy-heptanoyl-ACP -> 6-methyl-trans-hept-2-enoyl-ACP + H2O  (cytoplasm)
   Genes: 536231.5.peg.152

47. 4-methyl-hexanoyl-ACPmalonyl-[acyl-carrier-protein] C-acyltransferase (decarboxylating)
   4-methyl-hexanoyl-ACP + H+ + Malonyl-[acyl-carrier protein] -> 6-methyl-3-oxo-octanoyl-ACP + acyl carrier protein + CO2  (cytoplasm)
   Genes: 536231.5.peg.150 and 536231.5.peg.153

48. 6-methyl-3-oxo-octanoyl-ACPNADP+ oxidoreductase
   6-methyl-3-oxo-octanoyl-ACP + H+ + NADPH <-> 6-methyl-3-hydroxy-octanoyl-ACP + NADP+  (cytoplasm)
   Genes: 536231.5.peg.154 or 536231.5.peg.2443 or 536231.5.peg.3499

49. 6-methyl-3-hydroxy-octanoyl-ACP hydro-lyase
   6-methyl-3-hydroxy-octanoyl-ACP -> 6-methyl-trans-oct-2-enoyl-ACP + H2O  (cytoplasm)
   Genes: 536231.5.peg.152

50. 5-methyl-hexanoyl-ACPmalonyl-[acyl-carrier-protein] C-acyltransferase (decarboxylating)
   5-methyl-hexanoyl-ACP + H+ + Malonyl-[acyl-carrier protein] -> 7-methyl-3-oxo-octanoyl-ACP + acyl carrier protein + CO2  (cytoplasm)
   Genes: 536231.5.peg.150 and 536231.5.peg.153

51. 7-methyl-3-oxo-octanoyl-ACPNADP+ oxidoreductase
   7-methyl-3-oxo-octanoyl-ACP + H+ + NADPH <-> 7-methyl-3-hydroxy-octanoyl-ACP + NADP+  (cytoplasm)
   Genes: 536231.5.peg.154 or 536231.5.peg.2443 or 536231.5.peg.3499

52. 7-methyl-3-hydroxy-octanoyl-ACP hydro-lyase
   7-methyl-3-hydroxy-octanoyl-ACP -> 7-methyl-trans-oct-2-enoyl-ACP + H2O  (cytoplasm)
   Genes: 536231.5.peg.152

53. 3-oxoacyl-[acyl-carrier-protein] synthase (n-C6:0), EC 2.3.1.86
   Butyryl-ACP (n-C4:0ACP) + H+ + Malonyl-[acyl-carrier protein] -> 3-Oxohexanoyl-[acyl-carrier protein] + acyl carrier protein + CO2  (cytoplasm)
   Genes: 536231.5.peg.150 and 536231.5.peg.153

54. 3-oxoacyl-[acyl-carrier-protein] reductase (n-C6:0), EC 1.1.1.100, 2.3.1.-, 2.3.1.85
   3-Oxohexanoyl-[acyl-carrier protein] + H+ + NADPH <-> (R)-3-Hydroxyhexanoyl-[acyl-carrier protein] + NADP+  (cytoplasm)
   Genes: 536231.5.peg.154 or 536231.5.peg.2443 or 536231.5.peg.3499

55. 3-hydroxyacyl-[acyl-carrier-protein] dehydratase (n-C6:0), EC 2.3.1.-, 2.3.1.85, 2.3.1.86
   (R)-3-Hydroxyhexanoyl-[acyl-carrier protein] -> H2O + trans-Hex-2-enoyl-[acyl-carrier protein]  (cytoplasm)
   Genes: 536231.5.peg.152

56. 6-methyl-heptanoyl-ACPmalonyl-[acyl-carrier-protein] C-acyltransferase (decarboxylating)
   6-methyl-heptanoyl-ACP + H+ + Malonyl-[acyl-carrier protein] -> 8-methyl-3-oxo-nonanoyl-ACP + acyl carrier protein + CO2  (cytoplasm)
   Genes: 536231.5.peg.150 and 536231.5.peg.153

57. 8-methyl-3-oxo-nonanoyl-ACPNADP+ oxidoreductase
   8-methyl-3-oxo-nonanoyl-ACP + H+ + NADPH <-> 8-methyl-3-hydroxy-nonanoyl-ACP + NADP+  (cytoplasm)
   Genes: 536231.5.peg.154 or 536231.5.peg.2443 or 536231.5.peg.3499

58. 8-methyl-3-hydroxy-nonanoyl-ACP hydro-lyase
   8-methyl-3-hydroxy-nonanoyl-ACP -> 8-methyl-trans-non-2-enoyl-ACP + H2O  (cytoplasm)
   Genes: 536231.5.peg.152

59. 6-methyl-octanoyl-ACPmalonyl-[acyl-carrier-protein] C-acyltransferase (decarboxylating)
   6-methyl-octanoyl-ACP + H+ + Malonyl-[acyl-carrier protein] -> 8-methyl-3-oxo-decanoyl-ACP + acyl carrier protein + CO2  (cytoplasm)
   Genes: 536231.5.peg.150 and 536231.5.peg.153

60. 8-methyl-3-oxo-decanoyl-ACPNADP+ oxidoreductase
   8-methyl-3-oxo-decanoyl-ACP + H+ + NADPH <-> 8-methyl-3-hydroxy-decanoyl-ACP + NADP+  (cytoplasm)
   Genes: 536231.5.peg.154 or 536231.5.peg.2443 or 536231.5.peg.3499

61. 8-methyl-3-hydroxy-decanoyl-ACP hydro-lyase
   8-methyl-3-hydroxy-decanoyl-ACP -> 8-methyl-trans-dec-2-enoyl-ACP + H2O  (cytoplasm)
   Genes: 536231.5.peg.152

62. 7-methyl-octanoyl-ACPmalonyl-[acyl-carrier-protein] C-acyltransferase (decarboxylating)
   7-methyl-octanoyl-ACP + H+ + Malonyl-[acyl-carrier protein] -> 9-methyl-3-oxo-decanoyl-ACP + acyl carrier protein + CO2  (cytoplasm)
   Genes: 536231.5.peg.150 and 536231.5.peg.153

63. 9-methyl-3-oxo-decanoyl-ACPNADP+ oxidoreductase
   9-methyl-3-oxo-decanoyl-ACP + H+ + NADPH <-> 9-methyl-3-hydroxy-decanoyl-ACP + NADP+  (cytoplasm)
   Genes: 536231.5.peg.154 or 536231.5.peg.2443 or 536231.5.peg.3499

64. 9-methyl-3-hydroxy-decanoyl-ACP hydro-lyase
   9-methyl-3-hydroxy-decanoyl-ACP -> 9-methyl-trans-dec-2-enoyl-ACP + H2O  (cytoplasm)
   Genes: 536231.5.peg.152

65. 3-oxoacyl-[acyl-carrier-protein] synthase (n-C8:0), EC 2.3.1.86
   H+ + Hexanoyl-ACP (n-C6:0ACP) + Malonyl-[acyl-carrier protein] -> 3-Oxooctanoyl-[acyl-carrier protein] + acyl carrier protein + CO2  (cytoplasm)
   Genes: 536231.5.peg.150 and 536231.5.peg.153

66. 3-oxoacyl-[acyl-carrier-protein] reductase (n-C8:0), EC 1.1.1.100, 2.3.1.-, 2.3.1.85
   3-Oxooctanoyl-[acyl-carrier protein] + H+ + NADPH <-> (R)-3-Hydroxyoctanoyl-[acyl-carrier protein] + NADP+  (cytoplasm)
   Genes: 536231.5.peg.154 or 536231.5.peg.2443 or 536231.5.peg.3499

67. 3-hydroxyacyl-[acyl-carrier-protein] dehydratase (n-C8:0), EC 2.3.1.-, 2.3.1.85, 2.3.1.86
   (R)-3-Hydroxyoctanoyl-[acyl-carrier protein] -> H2O + trans-Oct-2-enoyl-[acyl-carrier protein]  (cytoplasm)
   Genes: 536231.5.peg.152

68. 8-methyl-decanoyl-ACPmalonyl-[acyl-carrier-protein] C-acyltransferase (decarboxylating)
   8-methyl-decanoyl-ACP + H+ + Malonyl-[acyl-carrier protein] -> 10-methyl-3-oxo-dodecanoyl-ACP + acyl carrier protein + CO2  (cytoplasm)
   Genes: 536231.5.peg.150 and 536231.5.peg.153

69. 10-methyl-3-oxo-dodecanoyl-ACPNADP+ oxidoreductase
   10-methyl-3-oxo-dodecanoyl-ACP + H+ + NADPH <-> 10-methyl-3-hydroxy-dodecanoyl-ACP + NADP+  (cytoplasm)
   Genes: 536231.5.peg.154 or 536231.5.peg.2443 or 536231.5.peg.3499

70. 10-methyl-3-hydroxy-dodecanoyl-ACP hydro-lyase
   10-methyl-3-hydroxy-dodecanoyl-ACP -> 10-methyl-trans-dodec-2-enoyl-ACP + H2O  (cytoplasm)
   Genes: 536231.5.peg.152

71. 8-methyl-nonanoyl-ACPmalonyl-[acyl-carrier-protein] C-acyltransferase (decarboxylating)
   8-methyl-nonanoyl-ACP + H+ + Malonyl-[acyl-carrier protein] -> 10-methyl-3-oxo-undecanoyl-ACP + acyl carrier protein + CO2  (cytoplasm)
   Genes: 536231.5.peg.150 and 536231.5.peg.153

72. 10-methyl-3-oxo-undecanoyl-ACPNADP+ oxidoreductase
   10-methyl-3-oxo-undecanoyl-ACP + H+ + NADPH <-> 10-methyl-3-hydroxy-undecanoyl-ACP + NADP+  (cytoplasm)
   Genes: 536231.5.peg.154 or 536231.5.peg.2443 or 536231.5.peg.3499

73. 10-methyl-3-hydroxy-undecanoyl-ACP hydro-lyase
   10-methyl-3-hydroxy-undecanoyl-ACP -> 10-methyl-trans-undec-2-enoyl-ACP + H2O  (cytoplasm)
   Genes: 536231.5.peg.152

74. 9-methyl-decanoyl-ACPmalonyl-[acyl-carrier-protein] C-acyltransferase (decarboxylating)
   9-methyl-decanoyl-ACP + H+ + Malonyl-[acyl-carrier protein] -> 11-methyl-3-oxo-dodecanoyl-ACP + acyl carrier protein + CO2  (cytoplasm)
   Genes: 536231.5.peg.150 and 536231.5.peg.153

75. 11-methyl-3-oxo-dodecanoyl-ACPNADP+ oxidoreductase
   11-methyl-3-oxo-dodecanoyl-ACP + H+ + NADPH <-> 11-methyl-3-hydroxy-dodecanoyl-ACP + NADP+  (cytoplasm)
   Genes: 536231.5.peg.154 or 536231.5.peg.2443 or 536231.5.peg.3499

76. 11-methyl-3-hydroxy-dodecanoyl-ACP hydro-lyase
   11-methyl-3-hydroxy-dodecanoyl-ACP -> 11-methyl-trans-dodec-2-enoyl-ACP + H2O  (cytoplasm)
   Genes: 536231.5.peg.152

77. 3-hydroxyacyl-CoA ((R)-3-hydroxybutanoyl-CoA)
   (R)-3-hydroxybutanoyl-CoA(4-) <-> crotonoyl-CoA(4-) + H2O  (cytoplasm)
   Genes: 536231.5.peg.507

78. 3-hydroxyacyl-CoA dehydratase (3-hydroxybutanoyl-CoA), EC 4.2.1.150, 4.2.1.17, 4.2.1.55
   (S)-3-hydroxybutanoyl-CoA(4-) <-> crotonoyl-CoA(4-) + H2O  (cytoplasm)

79. fatty-acid--CoA ligase (tetradecanoate)
   ATP + CoA + tetradecanoate (n-C14:0) <-> AMP + Diphosphate + Tetradecanoyl-CoA (n-C14:0CoA)  (cytoplasm)
   Genes: (536231.5.peg.3446 and 536231.5.peg.3447) or 536231.5.peg.3453

80. fatty-acid--CoA ligase (hexadecanoate), EC 6.2.1.3
   ATP + CoA + Hexadecanoate (n-C16:0) <-> AMP + Palmitoyl-CoA (n-C16:0CoA) + Diphosphate  (cytoplasm)
   Genes: (536231.5.peg.3446 and 536231.5.peg.3447) or 536231.5.peg.3453

81. Fatty-Acid- Coenzyme A Ligase (Hexadecenoate)
   ATP + CoA + Hexadecenoate (n-C16:1) <-> AMP + Hexadecenoyl-CoA (n-C16:1CoA) + Diphosphate  (cytoplasm)
   Genes: (536231.5.peg.3446 and 536231.5.peg.3447) or 536231.5.peg.3453

82. fatty-acid--CoA ligase (octadecanoate), EC 6.2.1.3
   ATP + CoA + octadecanoate (n-C18:0) <-> AMP + Diphosphate + Stearoyl-CoA (n-C18:0CoA)  (cytoplasm)
   Genes: (536231.5.peg.3446 and 536231.5.peg.3447) or 536231.5.peg.3453

83. fatty-acid--CoA ligase (octadecenoate)
   ATP + CoA + octadecenoate (n-C18:1) <-> AMP + Octadecenoyl-CoA (n-C18:1CoA) + Diphosphate  (cytoplasm)
   Genes: (536231.5.peg.3446 and 536231.5.peg.3447) or 536231.5.peg.3453

84. fatty-acid--CoA ligase (ANTEISO15)
   ATP + CoA + Fatty acid (Anteiso-C15:0) <-> fa4coa,Anteiso-C15:0 CoA Anteisopentadecanoyl-CoA + AMP + Diphosphate  (cytoplasm)
   Genes: (536231.5.peg.3446 and 536231.5.peg.3447) or 536231.5.peg.3453

85. fatty-acid--CoA ligase (ANTEISO17)
   ATP + CoA + Fatty acid (Anteiso-C17:0) <-> fa12coa,Anteiso-C17:0 CoA Anteisoheptadecanoyl-CoA + AMP + Diphosphate  (cytoplasm)
   Genes: (536231.5.peg.3446 and 536231.5.peg.3447) or 536231.5.peg.3453

86. fatty-acid--CoA ligase (ISO14)
   ATP + CoA + Fatty acid (Iso-C14:0) <-> AMP + fa1coa,Iso-C14:0 CoA Isotetradecanoyl-CoA + Diphosphate  (cytoplasm)
   Genes: (536231.5.peg.3446 and 536231.5.peg.3447) or 536231.5.peg.3453

87. fatty-acid--CoA ligase (ISO15)
   ATP + CoA + Fatty acid (Iso-C15:0) <-> AMP + fa3coa,Iso-C15:0 CoA Isopentadecanoyl-CoA + Diphosphate  (cytoplasm)
   Genes: (536231.5.peg.3446 and 536231.5.peg.3447) or 536231.5.peg.3453

88. fatty-acid--CoA ligase (ISO16)
   ATP + CoA + Fatty acid (iso-C16:0) <-> AMP + fa6coa,Iso-C16:0 CoA Isohexadecanoyl-CoA + Diphosphate  (cytoplasm)
   Genes: (536231.5.peg.3446 and 536231.5.peg.3447) or 536231.5.peg.3453

89. fatty-acid--CoA ligase (ISO17)
   ATP + CoA + Fatty acid (Iso-C17:0) <-> AMP + fa11coa, Iso-C17:0 CoA Isoheptadecanoyl-CoA + Diphosphate  (cytoplasm)
   Genes: (536231.5.peg.3446 and 536231.5.peg.3447) or 536231.5.peg.3453

90. 3-hydroxyacyl-CoA dehydrogenase (acetoacetyl-CoA), EC 1.1.1.35
   Acetoacetyl-CoA + H+ + NADH <-> (S)-3-hydroxybutanoyl-CoA(4-) + NAD+  (cytoplasm)
   Genes: 536231.5.peg.36

91. 3-hydroxyacyl-CoA dehydrogenase (3-oxohexanoyl-CoA), EC 1.1.1.211, 1.1.1.35
   3-Oxohexanoyl-CoA + H+ + NADH <-> (S)-3-Hydroxyhexanoyl-CoA + NAD+  (cytoplasm)
   Genes: 536231.5.peg.36

92. 3-hydroxyacyl-CoA dehydrogenase (3-oxooctanoyl-CoA), EC 1.1.1.211, 1.1.1.35
   3-Oxooctanoyl-CoA + H+ + NADH <-> (S)-3-Hydroxyoctanoyl-CoA + NAD+  (cytoplasm)
   Genes: 536231.5.peg.36

93. 3-hydroxyacyl-CoA dehydrogenase (3-oxodecanoyl-CoA), EC 1.1.1.211, 1.1.1.35
   3-Oxodecanoyl-CoA + H+ + NADH <-> (S)-3-Hydroxydecanoyl-CoA + NAD+  (cytoplasm)
   Genes: 536231.5.peg.36

94. 3-hydroxyacyl-CoA dehydrogenase (3-oxododecanoyl-CoA), EC 1.1.1.211, 1.1.1.35
   3-Oxododecanoyl-CoA + H+ + NADH <-> (S)-3-Hydroxydodecanoyl-CoA + NAD+  (cytoplasm)
   Genes: 536231.5.peg.36

95. 3-hydroxyacyl-CoA dehydrogenase (3-oxotetradecanoyl-CoA), EC 1.1.1.211, 1.1.1.35
   3-Oxotetradecanoyl-CoA + H+ + NADH <-> (S)-3-Hydroxytetradecanoyl-CoA + NAD+  (cytoplasm)
   Genes: 536231.5.peg.36

96. 3-hydroxyacyl-CoA dehydrogenase (3-oxohexadecanoyl-CoA), EC 1.1.1.211, 1.1.1.35
   3-oxopalmitoyl-CoA(4-) + H+ + NADH <-> (S)-3-Hydroxyhexadecanoyl-CoA + NAD+  (cytoplasm)
   Genes: 536231.5.peg.36

97. 3-hydroxyacyl-CoA dehydrogenase (2-Methylacetoacetyl-CoA), EC 1.1.1.178, 1.1.1.35
   (2S,3S)-3-hydroxy-2-methylbutanoyl-CoA(4-) + NAD+ <-> 2-methylacetoacetyl-CoA(4-) + H+ + NADH  (cytoplasm)
   Genes: 536231.5.peg.36

98. 3-hydroxyadipyl-CoA dehydrogenase (NADH), EC 1.1.1.157, 1.1.1.35
   (3S)-3-Hydroxyadipyl-CoA + NAD+ -> H+ + NADH + 3-Oxoadipyl-CoA  (cytoplasm)
   Genes: 536231.5.peg.36

99. beta-ketoacyl-ACP synthase, EC 2.3.1.-, 2.3.1.179, 2.3.1.180
   Acetyl-ACP + H+ + Malonyl-[acyl-carrier protein] -> acyl carrier protein + Acetoacetyl-ACP + CO2  (cytoplasm)
   Genes: 536231.5.peg.150 and 536231.5.peg.153

100. 3-oxoacyl-[acyl-carrier-protein] reductase (n-C4:0), EC 1.1.1.100
   Acetoacetyl-ACP + H+ + NADPH <-> (3R)-3-Hydroxyacyl-[acyl-carrier protein] + NADP+  (cytoplasm)
   Genes: 536231.5.peg.154 or 536231.5.peg.2443 or 536231.5.peg.3499

101. 3-hydroxyacyl-[acyl-carrier-protein] dehydratase (n-C4:0), EC 4.2.1.58
   (3R)-3-Hydroxyacyl-[acyl-carrier protein] -> But-2-enoyl-[acyl-carrier protein] + H2O  (cytoplasm)
   Genes: 536231.5.peg.152

102. 3-hydroxy-palmetoyl-ACP synthesis
   2 H+ + Malonyl-[acyl-carrier protein] + Myristoyl-ACP (n-C14:0ACP) + NADPH -> R-3-hydroxypalmitoyl-[acyl-carrier protein] + acyl carrier protein + CO2 + NADP+  (cytoplasm)

Genes: 536231.5.peg.152, 536231.5.peg.154, 536231.5.peg.2443, 536231.5.peg.3499, 536231.5.peg.150, 536231.5.peg.153, 536231.5.peg.507, 536231.5.peg.3446, 536231.5.peg.3447, 536231.5.peg.3453, 536231.5.peg.36